model_Cauris2020 (icakin/Candidas): Starch and sucrose metabolism
Organism: an organism or community that the file does not name
18 reactions and 39 genes.

1. Sucrose 6-phosphate + H2O <=> D-Fructose + D-Glucose 6-phosphate, EC 3.1.4.16
   C16688_Sucrose 6-phosphate + C00001 <=> C00092_D-Glucose 6-phosphate + C00095_D-Fructose  (cytoplasmic)
   Genes: XP_085451119.1
   KEGG R03921

2. D-Glucose 1-phosphate <=> D-Glucose 6-phosphate, EC 5.4.2.2, 5.4.2.5
   C00103_D-Glucose 1-phosphate <=> C00092_D-Glucose 6-phosphate  (cytoplasmic)
   Genes: XP_085450576.1 or XP_085455242.1
   KEGG R08639

3. D-Glucose 6-phosphate <=> D-Fructose 6-phosphate, EC 5.3.1.9
   C00092_D-Glucose 6-phosphate <=> C00085_D-Fructose 6-phosphate  (cytoplasmic)
   Genes: XP_085453621.1
   KEGG R00771

4. ATP + D-Fructose <=> ADP + D-Fructose 6-phosphate, EC 2.7.1.1, 2.7.1.4
   C00002_ATP + C00095_D-Fructose <=> C00008_ADP + C00085_D-Fructose 6-phosphate  (cytoplasmic)
   Genes: XP_085450664.1 or XP_085451797.1 or XP_085455502.1
   KEGG R00760

5. beta-D-Glucoside + H2O <=> D-Glucose + ROH, EC 3.2.1.21
   C00963_beta-D-Glucoside + C00001 <=> C01335_ROH + C00031_D-Glucose  (cytoplasmic)
   Genes: XP_085450344.1 or XP_085452137.1 or XP_085453992.1
   KEGG R03527

6. Amylose + n D-Glucose <=> n Maltose, EC 2.3.1.86
   C00718_Amylose + C00031_D-Glucose <=> C00208_Maltose  (cytoplasmic)
   Genes: XP_085450519.1 or XP_085451384.1 or XP_085451779.1 or XP_085452048.1 or XP_085452466.1 or XP_085452617.1 or XP_085453589.1 or XP_085453932.1 or XP_085454717.1 or XP_085454730.1
   KEGG R05196

7. Maltose + H2O => 2 D-Glucose, EC 3.2.1.20
   C00208_Maltose + C00001 => 2 C00031_D-Glucose  (cytoplasmic)
   Genes: XP_085451224.1 or XP_085451923.1
   KEGG R00028

8. alpha,alpha-Trehalose + H2O <=> 2 D-Glucose, EC 3.2.1.28
   C01083_alpha,alpha-Trehalose + C00001 <=> 2 C00031_D-Glucose  (cytoplasmic)
   Genes: XP_085453512.1 or XP_085455080.1
   KEGG R00010

9. ATP + D-Glucose => ADP + D-Glucose 6-phosphate, EC 2.7.1.2, 2.7.1.1
   C00002_ATP + C00031_D-Glucose => C00008_ADP + C00092_D-Glucose 6-phosphate  (cytoplasmic)
   Genes: XP_085450664.1 or XP_085451797.1 or XP_085455502.1
   KEGG R00299

10. Sucrose + H2O => D-Fructose + D-Glucose, EC 3.2.1.26, 3.2.1.20, 3.2.1.10, 3.2.1.48
   C00089_Sucrose + C00001 => C00031_D-Glucose + C00095_D-Fructose  (cytoplasmic)
   Genes: XP_085451119.1
   KEGG R00801

11. 2 H2O + Starch => 2 D-Glucose, EC 3.2.1.20
   C00369_Starch + 2 C00001 => 2 C00031_D-Glucose  (cytoplasmic)
   Genes: XP_085453194.1
   KEGG R01790

12. H2O + Cellodextrin => D-Glucose + Cellobiose, EC 3.2.1.21, 3.2.1.74
   C01898_Cellodextrin + C00001 => C00185_Cellobiose + C00031_D-Glucose  (cytoplasmic)
   Genes: XP_085450344.1 or XP_085452137.1 or XP_085453992.1
   KEGG R02887

13. Starch + Orthophosphate <=> Amylose + D-Glucose 1-phosphate, EC 2.4.1.1
   C00369_Starch + C00009_Orthophosphate <=> C00718_Amylose + C00103_D-Glucose 1-phosphate  (cytoplasmic)
   Genes: XP_085454887.1 or XP_085454961.1
   KEGG R02111

14. UTP + D-Glucose 1-phosphate <=> Diphosphate + UDP-glucose, EC 2.7.7.64, 2.7.7.9
   C00075_UTP + C00103_D-Glucose 1-phosphate <=> C00029_UDP-glucose + C00013_Diphosphate  (cytoplasmic)
   Genes: XP_085452141.1
   KEGG R00289

15. UDP-glucose + H2O => UMP + D-Glucose 1-phosphate, EC 3.6.1.9, 3.6.1.8, 3.6.1.45
   C00029_UDP-glucose + C00001 => C00103_D-Glucose 1-phosphate + C00105_UMP  (cytoplasmic)
   Genes: XP_085450966.1 or XP_085451333.1 or XP_085451775.1 or XP_085452160.1
   KEGG R00287

16. UDP-glucose <=> UDP + 1,3-beta-D-Glucan, EC 2.4.1.34
   C00029_UDP-glucose <=> C00015_UDP + C00965_1,3-beta-D-Glucan  (cytoplasmic)
   Genes: XP_085453772.1 or XP_085453827.1
   KEGG R03118

17. UDP-glucose + alpha-D-Glucose 6-phosphate <=> UDP + alpha,alpha'-Trehalose 6-phosphate, EC 2.4.1.15
   C00668_alpha-D-Glucose 6-phosphate + C00029_UDP-glucose <=> C00689_alpha,alpha'-Trehalose 6-phosphate + C00015_UDP  (cytoplasmic)
   Genes: XP_085453588.1 or XP_085454022.1
   KEGG R02737

18. H2O + 1,3-beta-D-Glucan => D-Glucose, EC 3.2.1.39, 3.2.1.58
   C00965_1,3-beta-D-Glucan + C00001 => C00031_D-Glucose  (cytoplasmic)
   Genes: XP_085451062.1 or XP_085452895.1 or XP_085454936.1
   KEGG R00308